Fatty Acid Metabolism in Mycobacterium tuberculosis H37Rv
Subsystem of M. tuberculosis iNJ661 (Braden-Griebel/mycogeneexplorer), a genome-scale metabolic model of Mycobacterium tuberculosis H37Rv. It holds 90 reactions and 53 genes.

reaction | equation | compartment | EC | gene rule | PMID
HAS: hexa-arabinofuranoside synthesis | D-Arabinose + 5 decaprenylphosphoryl-beta-D-arabinofuranose → 5 (E,E,E,E,E,E,E,Z,Z) decaprenyl phosphate + hexa arabinofuranoside | cytosol | - | - | -
MCD: Malonyl-CoA Decarboxylase cytoplasmic | H+ + Malonyl-CoA → Acetyl-CoA + CO2 | cytosol | 4.1.1.9 | mbtK [Rv1347c] | -
FAS80_L: fatty acid synthase (n-C8:0), lumped reaction | Acetyl-CoA + 8 H+ + 3 Malonyl-CoA + 6 NADPH → 3 CO2 + 4 CoA + 2 H2O + 6 NADP+ + octanoate (n-C8:0) | cytosol | 2.3.1.85 | fabG2 [Rv1350] and pks15 [Rv2947c] and inhA [Rv1484] and fas [Rv2524c] | -
FACOAL80: fatty-acid--CoA ligase (octanoate) | ATP + CoA + octanoate (n-C8:0) ⇌ AMP + Octanoyl-CoA (n-C8:0CoA) + Diphosphate | cytosol | 6.2.1.2 | fadD23 [Rv3826] or fadD24 [Rv1529] or fadD9 [Rv2590] or fadD21 [Rv1185c] | -
FAS100: fatty acid synthase (n-C10:0) | 3 H+ + Malonyl-CoA + 2 NADPH + octanoate (n-C8:0) → CO2 + CoA + Decanoate (n-C10:0) + H2O + 2 NADP+ | cytosol | 2.3.1.85 | fabG2 [Rv1350] and pks15 [Rv2947c] and inhA [Rv1484] and fas [Rv2524c] | -
FAS120: fatty acid synthase (n-C12:0) | Decanoate (n-C10:0) + 3 H+ + Malonyl-CoA + 2 NADPH → CO2 + CoA + Dodecanoate (n-C12:0) + H2O + 2 NADP+ | cytosol | 2.3.1.85 | fabG2 [Rv1350] and pks15 [Rv2947c] and inhA [Rv1484] and fas [Rv2524c] | -
FAS140: fatty acid synthase (n-C14:0) | Dodecanoate (n-C12:0) + 3 H+ + Malonyl-CoA + 2 NADPH → CO2 + CoA + H2O + 2 NADP+ + tetradecanoate (n-C14:0) | cytosol | 2.3.1.85 | fabH [Rv0533c] or (fabG2 [Rv1350] and pks15 [Rv2947c] and inhA [Rv1484] and fas [Rv2524c]) | -
FACOAL140: fatty-acid--CoA ligase (tetradecanoate) | ATP + CoA + tetradecanoate (n-C14:0) ⇌ AMP + Diphosphate + Tetradecanoyl-CoA (n-C14:0CoA) | cytosol | 6.2.1.3 | fadD23 [Rv3826] or fadD24 [Rv1529] | -
FACOAE140: fatty-acid-CoA thioesterase (tetradecanoate) | H2O + Tetradecanoyl-CoA (n-C14:0CoA) → CoA + H+ + tetradecanoate (n-C14:0) | cytosol | 3.1.2.2 | tesB1 [Rv1618] | -
FAO1: Fatty acid oxidation (tetradecanoate) | ATP + 7 CoA + 6 FAD + 6 H2O + 6 NAD+ + tetradecanoate (n-C14:0) → 7 Acetyl-CoA + AMP + 6 FADH2 + 6 H+ + 6 NADH + Diphosphate | cytosol | - | fadA4 [Rv1323] and fadB2 [Rv0468] and fadB [Rv0860] and Rv0859 | -
FAS160: fatty acid synthase (n-C16:0) | 3 H+ + Malonyl-CoA + 2 NADPH + tetradecanoate (n-C14:0) → CO2 + CoA + H2O + Hexadecanoate (n-C16:0) + 2 NADP+ | cytosol | 2.3.1.85 | fabG2 [Rv1350] and pks15 [Rv2947c] and inhA [Rv1484] and fas [Rv2524c] | -
2AGPEAT160: _2-acyl-glycerophospho-ethanolamine acyltransferase (n-C16:0) | 2-Acyl-sn-glycero-3-phosphoethanolamine (n-C16:0) + ATP + Hexadecanoate (n-C16:0) → AMP + phosphatidylethanolamine (dihexadecanoyl, n-C16:0) + Diphosphate | cytosol | 2.3.1.40 | - | -
PLIPA1E160: Phospholipase A1 (phosphatidylethanolamine, n-C16:0) | H2O + phosphatidylethanolamine (dihexadecanoyl, n-C16:0) → 2-Acyl-sn-glycero-3-phosphoethanolamine (n-C16:0) + H+ + Hexadecanoate (n-C16:0) | cytosol | 3.1.1.32 | - | -
LPLIPAL2E160: Lysophospholipase L2 (2-acylglycerophosphoethanolamine, n-C16:0) | 2-Acyl-sn-glycero-3-phosphoethanolamine (n-C16:0) + H2O → sn-Glycero-3-phosphoethanolamine + H+ + Hexadecanoate (n-C16:0) | cytosol | 3.1.1.5 | Rv0183 | -
GPDDA2: Glycerophosphodiester phosphodiesterase (Glycerophosphoethanolamine) | sn-Glycero-3-phosphoethanolamine + H2O → Ethanolamine + Glycerol 3-phosphate + H+ | cytosol | 3.1.4.46 | glpQ2 [Rv0317c] or glpQ1 [Rv3842c] | -
G3PAT160: glycerol-3-phosphate acyltransferase (C16:0) | Glycerol 3-phosphate + Palmitoyl-ACP (n-C16:0ACP) → 1-hexadecanoyl-sn-glycerol 3-phosphate + acyl carrier protein | cytosol | 2.3.1.15 | plsB1 [Rv1551] | -
AGPAT160: _1-hexadecanoyl-sn-glycerol 3-phosphate O-acyltransferase (n-C16:0) | 1-hexadecanoyl-sn-glycerol 3-phosphate + Palmitoyl-ACP (n-C16:0ACP) → acyl carrier protein + 1,2-dihexadecanoyl-sn-glycerol 3-phosphate | cytosol | 2.3.1.51 | Rv2182c or plsC [Rv2483c] | -
AACPS10: acyl-[acyl-carrier-protein] synthetase  (tuberculostearic acid) | acyl carrier protein + ATP + 10-methylstearic acid → AMP + 10methyl stearyoyl-ACP + Diphosphate | cytosol | 6.2.1.20 | Rv3815c | -
AGPAT160190: _1-hexadecanoyl-sn-glycerol 3-phosphate O-acyltransferase | 1-hexadecanoyl-sn-glycerol 3-phosphate + 10methyl stearyoyl-ACP → acyl carrier protein + 1,2-sn-glycerol 3-phosphate | cytosol | 2.3.1.51 | Rv2182c or plsC [Rv2483c] | -
AACPS3: acyl-[acyl-carrier-protein] synthetase  (n-C16:0) | acyl carrier protein + ATP + Hexadecanoate (n-C16:0) → AMP + Palmitoyl-ACP (n-C16:0ACP) + Diphosphate | cytosol | 6.2.1.20 | - | -
MCOATA: Malonyl-CoA-ACP transacylase | acyl carrier protein + Malonyl-CoA ⇌ CoA + Malonyl-[acyl-carrier protein] | cytosol | 2.3.1.39 | fabD [Rv2243] or fabD2 [Rv0649] | -
MYCSacp50: mycolic acid synthase (C50) | 33 H+ + hexacosanoate (n-C26:0) + 12 Malonyl-[acyl-carrier protein] + 24 NADPH → 11 acyl carrier protein + 12 CO2 + 13 H2O + alpha meroacid ACP + 24 NADP+ | cytosol | 2.3.1.41 | (kasA [Rv2245] and fabG1 [Rv1483] and kasB [Rv2246]) or (kasA [Rv2245] and kasB [Rv2246] and fcoT [Rv0098]) | -
PHDCATA: transacylase | acyl carrier protein + phenol palmitic coenzyme A ⇌ CoA + phenol palmitic acid ACP | cytosol | - | - | -
MYC1CYC1: Mycolic Acid Cyclopropanation | S-Adenosyl-L-methionine + alpha meroacid ACP → S-Adenosyl-L-homocysteine + H+ + cyclopropanated alpha meroacid ACP (1 cyclopropane ring) | cytosol | - | pcaA [Rv0470c] | -
MYC2CYC1: Mycolic Acid Cyclopropanation | S-Adenosyl-L-methionine + cyclopropanated alpha meroacid ACP (1 cyclopropane ring) → S-Adenosyl-L-homocysteine + H+ + cyclopropanated alpha meroacid ACP (2 cyclopropane rings) | cytosol | - | mmaA2 [Rv0644c] | -
FAMPL1: Fatty Acid Ligase AMP (mycolic acid) | AMP + H+ + cyclopropanated alpha meroacid ACP (2 cyclopropane rings) → acyl carrier protein + cyclopropanated alpha meroacid AMP (2 cyclopropane rings) | cytosol | - | fadD32 [Rv3801c] | -
MYCON1: Mycolic Acid Condensation | carboxy hexacosanoyl-CoA + 2 H2O + cyclopropanated alpha meroacid AMP (2 cyclopropane rings) → AMP + CO2 + CoA + 2 H+ + mycolate (2 cyclopropanated rings) | cytosol | - | pks13 [Rv3800c] | -
MYCFLUX1: mycolic acid conglomeration flux | mycolate (2 cyclopropanated rings) → mycolate compounds (all) | cytosol | - | - | -
MYCSacp56: mycolic acid synthase (C56) | 42 H+ + hexacosanoate (n-C26:0) + 15 Malonyl-[acyl-carrier protein] + 30 NADPH → 14 acyl carrier protein + 15 CO2 + 16 H2O + methoxy meroacid ACP + 30 NADP+ | cytosol | 2.3.1.41 | (kasA [Rv2245] and fabG1 [Rv1483] and kasB [Rv2246]) or (kasA [Rv2245] and kasB [Rv2246] and fcoT [Rv0098]) | -
MYC1CYC2: Mycolic Acid Cyclopropanation | S-Adenosyl-L-methionine + methoxy meroacid ACP → S-Adenosyl-L-homocysteine + H+ + cyclopropanated methoxy-meroacid ACP (1 cyclopropane ring) | cytosol | - | pcaA [Rv0470c] | -
MYC2CYC2: Mycolic Acid Cyclopropanation | S-Adenosyl-L-methionine + cyclopropanated methoxy-meroacid ACP (1 cyclopropane ring) → S-Adenosyl-L-homocysteine + H+ + cyclopropanated methoxy-meroacid ACP (2 cyclopropane rings) | cytosol | - | mmaA2 [Rv0644c] | -
FAMPL2: Fatty Acid Ligase AMP (mycolic acid) | AMP + H+ + cyclopropanated methoxy-meroacid ACP (2 cyclopropane rings) → acyl carrier protein + cyclopropanated methoxy-meroacid AMP (2 cyclopropane rings) | cytosol | - | fadD32 [Rv3801c] | -
MYCON2: Mycolic Acid Condensation | carboxy hexacosanoyl-CoA + 2 H2O + cyclopropanated methoxy-meroacid AMP (2 cyclopropane rings) → AMP + CO2 + CoA + 2 H+ + methoxy mycolate (2 cyclopropanated rings) | cytosol | - | pks13 [Rv3800c] | -
MYCFLUX2: mycolic acid conglomeration flux | methoxy mycolate (2 cyclopropanated rings) → mycolate compounds (all) | cytosol | - | - | -
MYC1M1: Mycolic Acid Methyl Hydroxyl Addition | S-Adenosyl-L-methionine + H2O + methoxy meroacid ACP → S-Adenosyl-L-homocysteine + H+ + methyl hydroxy methoxy meroacid ACP | cytosol | - | cmaA2 [Rv0503c] or mmaA2 [Rv0644c] or mmaA1 [Rv0645c] or mmaA4 [Rv0642c] | -
MYC1CYC4: Mycolic Acid Cyclopropanation | S-Adenosyl-L-methionine + methyl hydroxy methoxy meroacid ACP → S-Adenosyl-L-homocysteine + H+ + cyclopropanated methyl hydroxy methoxy meroacid ACP (1 cyclopropane ring) | cytosol | - | cmaA2 [Rv0503c] or mmaA2 [Rv0644c] | -
FAMPL4: Fatty Acid Ligase AMP (mycolic acid) | AMP + H+ + cyclopropanated methyl hydroxy methoxy meroacid ACP (1 cyclopropane ring) → acyl carrier protein + cyclopropanated methyl hydroxy methoxy meroacid AMP (1 cyclopropane ring) | cytosol | - | fadD32 [Rv3801c] | -
MYCON4: Mycolic Acid Condensation | carboxy hexacosanoyl-CoA + 2 H2O + cyclopropanated methyl hydroxy methoxy meroacid AMP (1 cyclopropane ring) → AMP + CO2 + CoA + 2 H+ + methoxy mycolate (1 cyclopropanated ring) | cytosol | - | pks13 [Rv3800c] | -
MYCFLUX4: mycolic acid conglomeration flux | methoxy mycolate (1 cyclopropanated ring) → mycolate compounds (all) | cytosol | - | - | -
MYCSacp58: mycolic acid synthase (C58) | 47 H+ + hexacosanoate (n-C26:0) + 16 Malonyl-[acyl-carrier protein] + 30 NADPH → 15 acyl carrier protein + 16 CO2 + 17 H2O + keto meroacid ACP + 30 NADP+ | cytosol | 2.3.1.41 | (kasA [Rv2245] and fabG1 [Rv1483] and kasB [Rv2246]) or (kasA [Rv2245] and kasB [Rv2246] and fcoT [Rv0098]) | -
MYC1CYC3: Mycolic Acid Cyclopropanation | S-Adenosyl-L-methionine + keto meroacid ACP → S-Adenosyl-L-homocysteine + H+ + cyclopropanated keto-meroacid ACP (1 cyclopropane ring) | cytosol | - | pcaA [Rv0470c] | -
MYC2CYC3: Mycolic Acid Cyclopropanation | S-Adenosyl-L-methionine + cyclopropanated keto-meroacid ACP (1 cyclopropane ring) → S-Adenosyl-L-homocysteine + H+ + cyclopropanated keto-meroacid ACP (2 cyclopropane rings) | cytosol | - | mmaA2 [Rv0644c] | -
FAMPL3: Fatty Acid Ligase AMP (mycolic acid) | AMP + H+ + cyclopropanated keto-meroacid ACP (2 cyclopropane rings) → acyl carrier protein + cyclopropanated keto-meroacid AMP (2 cyclopropane rings) | cytosol | - | fadD32 [Rv3801c] | -
MYCON3: Mycolic Acid Condensation | carboxy hexacosanoyl-CoA + 2 H2O + cyclopropanated keto-meroacid AMP (2 cyclopropane rings) → AMP + CO2 + CoA + 2 H+ + keto mycolate (2 cyclopropanated rings) | cytosol | - | pks13 [Rv3800c] | -
MYCFLUX3: mycolic acid conglomeration flux | keto mycolate (2 cyclopropanated rings) → mycolate compounds (all) | cytosol | - | - | -
MYC1M2: Mycolic Acid Methyl Hydroxyl Addition | S-Adenosyl-L-methionine + H2O + keto meroacid ACP → S-Adenosyl-L-homocysteine + H+ + methyl hydroxy keto meroacid ACP (1 cyclopropane ring) | cytosol | - | mmaA1 [Rv0645c] or mmaA2 [Rv0644c] or cmaA2 [Rv0503c] or mmaA4 [Rv0642c] | -
MYC1CYC5: Mycolic Acid Cyclopropanation | S-Adenosyl-L-methionine + methyl hydroxy keto meroacid ACP (1 cyclopropane ring) → S-Adenosyl-L-homocysteine + H+ + cyclopropanated methyl hydroxy keto meroacid ACP (1 cyclopropane ring) | cytosol | - | mmaA2 [Rv0644c] or cmaA2 [Rv0503c] | -
FAMPL5: Fatty Acid Ligase AMP (mycolic acid) | AMP + H+ + cyclopropanated methyl hydroxy keto meroacid ACP (1 cyclopropane ring) → acyl carrier protein + cyclopropanated methyl hydroxy keto meroacid AMP (1 cyclopropane ring) | cytosol | - | fadD32 [Rv3801c] | -
MYCON5: Mycolic Acid Condensation | carboxy hexacosanoyl-CoA + 2 H2O + cyclopropanated methyl hydroxy keto meroacid AMP (1 cyclopropane ring) → AMP + CO2 + CoA + 2 H+ + keto mycolate (1 cyclopropanated rings) | cytosol | - | pks13 [Rv3800c] | -
MYCFLUX5: mycolic acid conglomeration flux | keto mycolate (1 cyclopropanated rings) → mycolate compounds (all) | cytosol | - | - | -
AGPAT190: _1-hexadecanoyl-sn-glycerol 3-phosphate O-acyltransferase | 1-Acyl-sn-glycerol 3-phosphate (branched C19:0) + 10methyl stearyoyl-ACP → acyl carrier protein + 1,2-sn-glycerol 3-phosphate | cytosol | 2.3.1.51 | plsC [Rv2483c] or Rv2182c | -
G3PAT190: glycerol-3-phosphate acyltransferase (C19:0) | Glycerol 3-phosphate + 10methyl stearyoyl-ACP → 1-Acyl-sn-glycerol 3-phosphate (branched C19:0) + acyl carrier protein | cytosol | 2.3.1.15 | plsB1 [Rv1551] | -
DASYN160: CDP-diacylglycerol synthetase (n-C16:0) | CTP + H+ + 1,2-dihexadecanoyl-sn-glycerol 3-phosphate → CDP-1,2-dihexadecanoylglycerol + Diphosphate | cytosol | 2.7.7.41 | cdsA [Rv2881c] | -
PGSA160: Phosphatidylglycerol synthase (n-C16:0) | CDP-1,2-dihexadecanoylglycerol + Glycerol 3-phosphate → CMP + H+ + Phosphatidylglycerophosphate (dihexadecanoyl, n-C16:0) | cytosol | 2.7.8.5 | pgsA2 [Rv1822] or pgsA3 [Rv2746c] | -
PSSA160: Phosphatidylserine syntase (n-C16:0) | CDP-1,2-dihexadecanoylglycerol + L-Serine → CMP + H+ + phosphatidylserine (dihexadecanoyl, n-C16:0) | cytosol | 2.7.8.8 | pssA [Rv0436c] | -
PSD160: Phosphatidylserine decarboxylase (n-C16:0) | H+ + phosphatidylserine (dihexadecanoyl, n-C16:0) → CO2 + phosphatidylethanolamine (dihexadecanoyl, n-C16:0) | cytosol | 4.1.1.65 | psd [Rv0437c] | -
PAPA160: Phosphatidate phosphatase (n-C16:0) | H2O + 1,2-dihexadecanoyl-sn-glycerol 3-phosphate → 1,2-Diacyl-sn-glycerol (dihexadecanoyl, n-C16:0) + Phosphate | cytosol | 3.1.3.4 | Rv1755c | -
DAGK160: diacylglycerol kinase (n-C16:0) | 1,2-Diacyl-sn-glycerol (dihexadecanoyl, n-C16:0) + ATP → ADP + H+ + 1,2-dihexadecanoyl-sn-glycerol 3-phosphate | cytosol | 2.7.1.107 | Rv0499 | -
FACOAL160: fatty-acid--CoA ligase (hexadecanoate) | ATP + CoA + Hexadecanoate (n-C16:0) ⇌ AMP + Palmitoyl-CoA (n-C16:0CoA) + Diphosphate | cytosol | 6.2.1.3 | fadD9 [Rv2590] or fadD23 [Rv3826] or fadD21 [Rv1185c] or fadD24 [Rv1529] | -
DESAT16: Palmitoyl-CoA desaturase (n-C16:0CoA -> n-C16:1CoA) | H+ + NADPH + O2 + Palmitoyl-CoA (n-C16:0CoA) → 2 H2O + Hexadecenoyl-CoA (n-C16:1CoA) + NADP+ | cytosol | 1.14.19.1 | desA3 [Rv3229c] | -
FACOAL161: fatty-acid--CoA ligase (hexadecenoate) | ATP + CoA + Hexadecenoate (n-C16:1) ⇌ AMP + Hexadecenoyl-CoA (n-C16:1CoA) + Diphosphate | cytosol | 6.2.1.3 | fadD23 [Rv3826] or fadD24 [Rv1529] | -
FACOAE160: fatty-acid-CoA thioesterase (hexadecanoate) | H2O + Palmitoyl-CoA (n-C16:0CoA) → CoA + H+ + Hexadecanoate (n-C16:0) | cytosol | 3.1.2.2, 3.1.2.22 | tesB1 [Rv1618] | -
FAO2: Fatty acid oxidation (n-C16:0) | ATP + 8 CoA + 7 FAD + 7 H2O + Hexadecanoate (n-C16:0) + 7 NAD+ → 8 Acetyl-CoA + AMP + 7 FADH2 + 7 H+ + 7 NADH + Diphosphate | cytosol | - | fadA4 [Rv1323] and fadB2 [Rv0468] and fadB [Rv0860] and Rv0859 | -
FAS180: fatty acid synthase (n-C18:0) | 3 H+ + Hexadecanoate (n-C16:0) + Malonyl-CoA + 2 NADPH → CO2 + CoA + H2O + 2 NADP+ + octadecanoate (n-C18:0) | cytosol | 2.3.1.85 | fabG2 [Rv1350] and pks15 [Rv2947c] and inhA [Rv1484] and fas [Rv2524c] | -
2AGPEAT180: _2-acyl-glycerophospho-ethanolamine acyltransferase (n-C18:0) | 2-Acyl-sn-glycero-3-phosphoethanolamine (n-C18:0) + ATP + octadecanoate (n-C18:0) → AMP + phosphatidylethanolamine (dioctadecanoyl, n-C18:0) + Diphosphate | cytosol | 2.3.1.40 | - | -
PLIPA1E180: Phospholipase A1 (phosphatidylethanolamine, n-C18:0) | H2O + phosphatidylethanolamine (dioctadecanoyl, n-C18:0) → 2-Acyl-sn-glycero-3-phosphoethanolamine (n-C18:0) + H+ + octadecanoate (n-C18:0) | cytosol | 3.1.1.32 | - | -
LPLIPAL2E180: Lysophospholipase L2 (2-acylglycerophosphoethanolamine, n-C18:0) | 2-Acyl-sn-glycero-3-phosphoethanolamine (n-C18:0) + H2O → sn-Glycero-3-phosphoethanolamine + H+ + octadecanoate (n-C18:0) | cytosol | 3.1.1.5 | Rv0183 | -
FACOAL180: fatty-acid--CoA ligase (octadecanoate) | ATP + CoA + octadecanoate (n-C18:0) ⇌ AMP + Diphosphate + Stearoyl-CoA (n-C18:0CoA) | cytosol | 6.2.1.3 | fadD23 [Rv3826] or fadD24 [Rv1529] | -
DESAT18: stearoyl-CoA desaturase (n-C18:0CoA -> n-C18:1CoA) | H+ + NADPH + O2 + Stearoyl-CoA (n-C18:0CoA) → 2 H2O + NADP+ + Octadecenoyl-CoA (n-C18:1CoA) | cytosol | 1.14.19.1 | desA2 [Rv1094] or desA1 [Rv0824c] | -
FACOAL181: fatty-acid--CoA ligase (octadecenoate) | ATP + CoA + octadecenoate (n-C18:1) ⇌ AMP + Octadecenoyl-CoA (n-C18:1CoA) + Diphosphate | cytosol | 6.2.1.3 | tesB1 [Rv1618] or fadD24 [Rv1529] or fadD23 [Rv3826] | -
FACOAE180: fatty-acid-CoA thioesterase (octadecanoate) | H2O + Stearoyl-CoA (n-C18:0CoA) → CoA + H+ + octadecanoate (n-C18:0) | cytosol | 3.1.2.2 | tesB1 [Rv1618] | -
FAO3: Fatty acid oxidation (octadecanoate) | ATP + 9 CoA + 8 FAD + 8 H2O + 8 NAD+ + octadecanoate (n-C18:0) → 9 Acetyl-CoA + AMP + 8 FADH2 + 8 H+ + 8 NADH + Diphosphate | cytosol | - | fadA4 [Rv1323] and fadB2 [Rv0468] and fadB [Rv0860] and Rv0859 | -
FAS200: fatty acid synthase (n-C20:0) | 3 H+ + Malonyl-CoA + 2 NADPH + octadecanoate (n-C18:0) → Arachidic acid + CO2 + CoA + H2O + 2 NADP+ | cytosol | 2.3.1.85 | fabG2 [Rv1350] and pks15 [Rv2947c] and inhA [Rv1484] and fas [Rv2524c] | -
FAS240_L: fatty acid synthase (n-C24:0), lumped reaction | 9 H+ + 3 Malonyl-CoA + 6 NADPH + octadecanoate (n-C18:0) → 3 CO2 + 3 CoA + 3 H2O + 6 NADP+ + tetracosanoate (n-C24:0) | cytosol | 2.3.1.85 | fabG2 [Rv1350] and pks15 [Rv2947c] and inhA [Rv1484] and fas [Rv2524c] | -
FAS260: fatty acid synthase (n-C26:0) | 3 H+ + Malonyl-CoA + 2 NADPH + tetracosanoate (n-C24:0) → CO2 + CoA + H2O + hexacosanoate (n-C26:0) + 2 NADP+ | cytosol | 2.3.1.85 | fabG2 [Rv1350] and pks15 [Rv2947c] and inhA [Rv1484] and fas [Rv2524c] | -
ACChex: Hexanoic Acid CoA Ligase | CoA + H+ + hexacosanoate (n-C26:0) → H2O + Hexacosanoyl-CoA (n-C26:0CoA) | cytosol | - | accD5 [Rv3280] | -
ACCC: Acyl-CoA Carboxylase | CO2 + Hexacosanoyl-CoA (n-C26:0CoA) → carboxy hexacosanoyl-CoA + H2O | cytosol | - | accD5 [Rv3280] | -
FAS181: fatty acid synthase (n-C18:1) | 4 H+ + Hexadecanoate (n-C16:0) + Malonyl-CoA + 3 NADPH + O2 → CO2 + CoA + 3 H2O + 3 NADP+ + octadecenoate (n-C18:1) | cytosol | 2.3.1.85 | fabG2 [Rv1350] and pks15 [Rv2947c] and inhA [Rv1484] and fas [Rv2524c] | -
FAO10: Fatty acid oxidation (octadecenoate) | ATP + 9 CoA + 7 FAD + 8 H2O + 8 NAD+ + octadecenoate (n-C18:1) → 9 Acetyl-CoA + AMP + 7 FADH2 + 8 H+ + 8 NADH + Diphosphate | cytosol | - | fadA4 [Rv1323] and fadB2 [Rv0468] and fadB [Rv0860] and Rv0859 | -
FAS161: fatty acid synthase (n-C16:1) | 4 H+ + Malonyl-CoA + 3 NADPH + O2 + tetradecanoate (n-C14:0) → CO2 + CoA + 3 H2O + Hexadecenoate (n-C16:1) + 3 NADP+ | cytosol | 2.3.1.85 | fabG2 [Rv1350] and pks15 [Rv2947c] and inhA [Rv1484] and fas [Rv2524c] | -
FAO11: Fatty acid oxidation (n-C16:1) | ATP + 8 CoA + 6 FAD + 7 H2O + Hexadecenoate (n-C16:1) + 7 NAD+ → 8 Acetyl-CoA + AMP + 6 FADH2 + 7 H+ + 7 NADH + Diphosphate | cytosol | - | fadA4 [Rv1323] and fadB2 [Rv0468] and fadB [Rv0860] and Rv0859 | -
MMM2r: Methylmalonyl-CoA mutase | Succinyl-CoA ⇌ (R)-Methylmalonyl-CoA | cytosol | 5.4.99.2 | mutB [Rv1493] and mutA [Rv1492] | -
MME: methylmalonyl-CoA epimerase | (R)-Methylmalonyl-CoA ⇌ (S)-Methylmalonyl-CoA | cytosol | 5.1.99.1 | far [Rv0855] | -
MMCD: Methylmalonyl-CoA decarboxylase | H+ + (S)-Methylmalonyl-CoA → CO2 + Propanoyl-CoA | cytosol | 4.1.1.41 | - | -
OCOAT1r: _3-oxoacid CoA-transferase (Succinyl-CoA: acetoacetate) | Acetoacetate + Succinyl-CoA ⇌ Acetoacetyl-CoA + Succinate | cytosol | 2.8.3.5 | scoB [Rv2503c] and scoA [Rv2504c] | -
PLCD: phospholipase C | H2O + phosphatidyl 1D myo inositol → 1,2-Diacyl-sn-glycerol (dihexadecanoyl, n-C16:0) + H+ + 1D-myo-Inositol 1-phosphate | cytosol | 3.1.4.3 | Rv1755c | -
MI1PP: myo-inositol 1-phosphatase | H2O + 1D-myo-Inositol 1-phosphate → myo-Inositol + Phosphate | cytosol | 3.1.3.25 | suhB [Rv2701c] or impA [Rv1604] | -
PSSA180: Phosphatidylserine syntase (n-C18:0) | CDP-1,2-dioctadecanoylglycerol + L-Serine → CMP + H+ + phosphatidylserine (dioctadecanoyl, n-C18:0) | cytosol | 2.7.8.8 | pssA [Rv0436c] | -
PSD180: Phosphatidylserine decarboxylase (n-C18:0) | H+ + phosphatidylserine (dioctadecanoyl, n-C18:0) → CO2 + phosphatidylethanolamine (dioctadecanoyl, n-C18:0) | cytosol | 4.1.1.65 | psd [Rv0437c] | -
TAS: tetra-arabinofuranoside synthesis | D-Arabinose + 3 decaprenylphosphoryl-beta-D-arabinofuranose → 3 (E,E,E,E,E,E,E,Z,Z) decaprenyl phosphate + tetra-arabinofuranoside | cytosol | - | - | -